Path2Models BMID000000140349: Polyketide sugar unit biosynthesis
Organism: Neisseria meningitidis (strain alpha14)
4 reactions and 8 genes.
The model assigns no subsystems; reactions are grouped by the KEGG pathway of their KEGG reaction, so a group may be only a fragment of its pathway. Arrows are two-way because the pipeline did not curate directions.

- H(+) + dTDP-4-dehydro-6-deoxy-L-mannose(2-) + NADPH <=> NADP(+) + dTDP-6-deoxy-beta-L-mannose in the intracellular. dTDP-6-deoxy-L-talose:NADP+ 4-oxidoreductase (EC 1.1.1.133, 1.1.1.134), encoded by NMO_0645 or MetaCyc_GJMX_645_MONOMER.
- dTDP-4-dehydro-6-deoxy-L-mannose(2-) <=> dTDP-4-dehydro-6-deoxy-alpha-D-glucose in the intracellular. dTDP-4-dehydro-6-deoxy-D-glucose 3,5-epimerase (EC 5.1.3.13), encoded by NMO_1948 or MetaCyc_GJMX_1954_MONOMER.
- H2O + dTDP-4-dehydro-6-deoxy-alpha-D-glucose <=> dTDP-alpha-D-glucose in the intracellular. dTDPglucose 4,6-hydro-lyase (EC 4.2.1.46), encoded by NMO_1946 or MetaCyc_GJMX_1952_MONOMER.
- H(+) + diphosphate(3-) + dTDP-alpha-D-glucose <=> H(+) + dTTP(3-) + alpha-D-glucose 1-phosphate(2-) in the intracellular. dTTP:alpha-D-glucose-1-phosphate thymidylyltransferase (EC 2.7.7.24, 2.7.7.33), encoded by NMO_1947 or MetaCyc_GJMX_1953_MONOMER.